# Glycolysis / Gluconeogenesis - Brachyspira pilosicoli P43/6/78
KEGG pathway bpip00010
Organism: Brachyspira pilosicoli P43/6/78 (Prokaryotes > Bacteria > Spirochaetota > Brachyspira)
Derived from the reference map by orthology, which does not show that the pathway is active here.
Only part of this genome's gene assignments is listed here.
Class: Metabolism > Carbohydrate metabolism

Glycolysis is the process of converting glucose into pyruvate and generating small amounts of ATP (energy) and NADH (reducing power). It is a central pathway that produces important precursor metabolites: six-carbon compounds of glucose-6P and fructose-6P and three-carbon compounds of glycerone-P, glyceraldehyde-3P, glycerate-3P, phosphoenolpyruvate, and pyruvate. Acetyl-CoA, another important precursor metabolite, is produced by oxidative decarboxylation of pyruvate. When the enzyme genes of this pathway are examined in completely sequenced genomes, the reaction steps of three-carbon compounds from glycerone-P to pyruvate form a conserved core module, which is found in almost all organisms and which sometimes contains operon structures in bacterial genomes. Gluconeogenesis is a synthesis pathway of glucose from noncarbohydrate precursors. It is essentially a reversal of glycolysis with minor variations of alternative paths.

## Glycolysis (Embden-Meyerhof pathway), glucose => pyruvate (module M00001, complete in this genome)
1) alpha-D-Glucose => alpha-D-Glucose 6-phosphate. ATP + alpha-D-Glucose <=> ADP + alpha-D-Glucose 6-phosphate (R01786, EC 2.7.1.2). Catalysed by glucokinase: BPP43_06465.
2) alpha-D-Glucose 6-phosphate <=> D-Fructose 6-phosphate (R13199, EC 5.3.1.9). Catalysed by glucose-6-phosphate isomerase: BPP43_05205.
3) D-Fructose 6-phosphate => D-Fructose 1,6-bisphosphate. ATP + D-Fructose 6-phosphate <=> ADP + D-Fructose 1,6-bisphosphate (R00756, EC 2.7.1.11). Catalysed by 6-phosphofructokinase 1: BPP43_10595.
4) D-Fructose 1,6-bisphosphate <=> Glycerone phosphate + D-Glyceraldehyde 3-phosphate (R01068, EC 4.1.2.13). Catalysed by fructose-bisphosphate aldolase, class II: BPP43_07185.
5) Glycerone phosphate <=> D-Glyceraldehyde 3-phosphate. D-Glyceraldehyde 3-phosphate <=> Glycerone phosphate (R01015, EC 5.3.1.1). Catalysed by triosephosphate isomerase (TIM): BPP43_11870.
6) D-Glyceraldehyde 3-phosphate <=> 3-Phospho-D-glyceroyl phosphate. D-Glyceraldehyde 3-phosphate + Orthophosphate + NAD+ <=> 3-Phospho-D-glyceroyl phosphate + NADH + H+ (R01061, EC 1.2.1.12). Catalysed by glyceraldehyde 3-phosphate dehydrogenase (phosphorylating): BPP43_00995.
7) 3-Phospho-D-glyceroyl phosphate <=> 3-Phospho-D-glycerate. ATP + 3-Phospho-D-glycerate <=> ADP + 3-Phospho-D-glyceroyl phosphate (R01512, EC 2.7.2.3). Catalysed by phosphoglycerate kinase: BPP43_00990.
8) 3-Phospho-D-glycerate <=> 2-Phospho-D-glycerate. 2-Phospho-D-glycerate <=> 3-Phospho-D-glycerate (R01518, EC 5.4.2.11). Catalysed by 2,3-bisphosphoglycerate-dependent phosphoglycerate mutase: BPP43_10160.
9) 2-Phospho-D-glycerate <=> Phosphoenolpyruvate. 2-Phospho-D-glycerate <=> Phosphoenolpyruvate + H2O (R00658, EC 4.2.1.11). Catalysed by enolase 1/2/3: BPP43_06850.
10) Phosphoenolpyruvate => Pyruvate. ATP + Pyruvate <=> ADP + Phosphoenolpyruvate (R00200, EC 2.7.1.40). Catalysed by pyruvate kinase: BPP43_00335.

## Gluconeogenesis, oxaloacetate => fructose-6P (module M00003, complete in this genome)
1) Oxaloacetate => Phosphoenolpyruvate. GTP + Oxaloacetate <=> GDP + Phosphoenolpyruvate + CO2 (R00431, EC 4.1.1.32). Catalysed by phosphoenolpyruvate carboxykinase (GTP): BPP43_05050. Alternatively: ITP + Oxaloacetate <=> IDP + Phosphoenolpyruvate + CO2 (R00726, EC 4.1.1.32). Catalysed by phosphoenolpyruvate carboxykinase (GTP): BPP43_05050.
2) Phosphoenolpyruvate <=> 2-Phospho-D-glycerate. Reaction R00658 (BPP43_06850), as in step 9 of module M00001.
3) 2-Phospho-D-glycerate <=> 3-Phospho-D-glycerate. Reaction R01518 (BPP43_10160), as in step 8 of module M00001.
4) 3-Phospho-D-glycerate <=> 3-Phospho-D-glyceroyl phosphate. Reaction R01512 (BPP43_00990), as in step 7 of module M00001.
5) 3-Phospho-D-glyceroyl phosphate <=> D-Glyceraldehyde 3-phosphate. Reaction R01061 (BPP43_00995), as in step 6 of module M00001.
6) D-Glyceraldehyde 3-phosphate <=> Glycerone phosphate. Reaction R01015 (BPP43_11870), as in step 5 of module M00001.
7) Glycerone phosphate + D-Glyceraldehyde 3-phosphate <=> D-Fructose 1,6-bisphosphate. Reaction R01068 (BPP43_07185), as in step 4 of module M00001.
8) D-Fructose 1,6-bisphosphate => D-Fructose 6-phosphate. D-Fructose 1,6-bisphosphate + H2O <=> D-Fructose 6-phosphate + Orthophosphate (R00762, EC 3.1.3.11). Catalysed by fructose-1,6-bisphosphatase III: BPP43_10750.

## Further reactions
  Pyruvate <=> Acetyl-CoA. 2 Reduced ferredoxin + Acetyl-CoA + CO2 + 2 H+ <=> 2 Oxidized ferredoxin + Pyruvate + CoA (R01196, EC 1.2.7.1, 1.2.7.11). Catalysed by pyruvate ferredoxin oxidoreductase alpha subunit: BPP43_10400; pyruvate ferredoxin oxidoreductase gamma subunit: BPP43_10395; 2-oxoglutarate/2-oxoacid ferredoxin oxidoreductase subunit alpha: BPP43_07680; 2-oxoglutarate/2-oxoacid ferredoxin oxidoreductase subunit beta: BPP43_07675.
  alpha-D-Glucose <=> beta-D-Glucose (R01602, EC 5.1.3.3). Catalysed by aldose 1-epimerase: BPP43_05315, BPP43_11785.
  beta-D-Glucose => beta-D-Glucose 6-phosphate. ATP + beta-D-Glucose <=> ADP + beta-D-Glucose 6-phosphate (R01600, EC 2.7.1.2). Catalysed by glucokinase: BPP43_06465.
  alpha-D-Glucose 6-phosphate <=> beta-D-Glucose 6-phosphate (R02739, EC 5.3.1.9). Catalysed by glucose-6-phosphate isomerase: BPP43_05205.
  alpha-D-Glucose 6-phosphate <=> beta-D-Fructose 6-phosphate (R02740, EC 5.3.1.9). Catalysed by glucose-6-phosphate isomerase: BPP43_05205.
  Acetaldehyde <=> Acetate. Acetaldehyde + NAD+ + H2O <=> Acetate + NADH + H+ (R00710, EC 1.2.1.3). Catalysed by aldehyde dehydrogenase (NAD+): BPP43_04050.
  (S)-Lactate <=> Pyruvate. (S)-Lactate + NAD+ <=> Pyruvate + NADH + H+ (R00703, EC 1.1.1.27). Catalysed by L-lactate dehydrogenase: BPP43_03610.
  Ethanol <=> Acetaldehyde. Ethanol + NADP+ <=> Acetaldehyde + NADPH + H+ (R00746, EC 1.1.1.2). Catalysed by alcohol dehydrogenase (NADP+): BPP43_00595, BPP43_11400.
  Ethanol <=> Acetaldehyde. Ethanol + NAD+ <=> Acetaldehyde + NADH + H+ (R00754, EC 1.1.1.1). Catalysed by alcohol dehydrogenase: BPP43_11205; acetaldehyde dehydrogenase / alcohol dehydrogenase: BPP43_06865.
  D-Glucose 1-phosphate <=> alpha-D-Glucose 6-phosphate (R00959, EC 5.4.2.2). Catalysed by phosphoglucomutase: BPP43_09310.
  D-Glucose => alpha-D-Glucose 6-phosphate. Protein N(pi)-phospho-L-histidine + D-Glucose <=> Protein histidine + alpha-D-Glucose 6-phosphate (R02738, EC 2.7.1.199). Catalysed by sugar PTS system EIIA component: BPP43_05610.
  Salicin => Salicin 6-phosphate. Protein N(pi)-phospho-L-histidine + Salicin <=> Protein histidine + Salicin 6-phosphate (R04394, EC 2.7.1.-). Catalysed by sugar PTS system EIIA component: BPP43_05610.
  Salicin 6-phosphate => beta-D-Glucose 6-phosphate. Salicin 6-phosphate + H2O <=> Salicyl alcohol + beta-D-Glucose 6-phosphate (R05134, EC 3.2.1.86). Catalysed by 6-phospho-beta-glucosidase: BPP43_07055; 6-phospho-beta-glucosidase: BPP43_07060, BPP43_07925.
  Arbutin => Arbutin 6-phosphate. Protein N(pi)-phospho-L-histidine + Arbutin <=> Protein histidine + Arbutin 6-phosphate (R05132, EC 2.7.1.-). Catalysed by sugar PTS system EIIA component: BPP43_05610.
  Arbutin 6-phosphate => beta-D-Glucose 6-phosphate. Arbutin 6-phosphate + H2O <=> Hydroquinone + beta-D-Glucose 6-phosphate (R05133, EC 3.2.1.86). Catalysed by 6-phospho-beta-glucosidase: BPP43_07055; 6-phospho-beta-glucosidase: BPP43_07060, BPP43_07925.

## Modules complete in this genome
  Glycolysis, core module involving three-carbon compounds (M00002)
  Gluconeogenesis, oxaloacetate => fructose-6P (M00003)
  Glycolysis (Embden-Meyerhof pathway), glucose => pyruvate (M00001)
